NAD de novo biosynthesis I (from aspartate) in an organism or community that the file does not name
Subsystem of GCA_002959915.1 (dienerlab/2026_strain_course), a genome-scale metabolic model of an organism or community that the file does not name. It holds 3 reactions and 1 gene.

reaction | equation | compartment | EC | gene rule | PMID
rxn00262_c0: L-Aspartic acid:oxygen oxidoreductase (deaminating) | H2O + O2 + L-Aspartate => NH3 + Oxaloacetate + H2O2 | cytosol | 1.4.3.16 | PPDE01000009_1_44 | -
rxn00338_c0: L-aspartate:oxygen oxidoreductase | O2 + L-Aspartate => H+ + H2O2 + Iminoaspartate | cytosol | 1.4.3.16 | PPDE01000009_1_44 | -
rxn08168_c0: L-aspartate : fumarate oxidoreductase (deaminating) | L-Aspartate + Fumarate => H+ + Iminoaspartate + Succinate | cytosol | 1.4.3.16 | PPDE01000009_1_44 | -